One subsystem of AGORA2 Blautia torques ERR2230088, a genome-scale metabolic model of Blautia torques ERR2230088, version 2.01: 7 reactions and 4 genes.

1. L,L-diaminopimelate aminotransferase, EC 2.6.1.83
   LL-2,6-Diaminoheptanedioate + 2-Oxoglutarate ⇌ L-glutamate + Water + proton + 2,3,4,5-Tetrahydrodipicolinate  (cytosol)
   Genes: ERR2230088.contigs.RAST.CDS.2105

2. diaminopimelate epimerase, EC 5.1.1.7
   LL-2,6-Diaminoheptanedioate ⇌ meso-2,6-Diaminoheptanedioate  (cytosol)
   Genes: ERR2230088.contigs.RAST.CDS.2132

3. diaminopimelate decarboxylase, EC 4.1.1.20
   meso-2,6-Diaminoheptanedioate + proton → Carbon dioxide + L-lysine  (cytosol)
   Genes: ERR2230088.contigs.RAST.CDS.1806

4. lysine decarboxylase, EC 4.1.1.18
   proton + L-lysine → 1,5-Diaminopentane + Carbon dioxide  (cytosol)
   Genes: ERR2230088.contigs.RAST.CDS.580

5. dihydrodipicolinate synthase, EC 4.3.3.7
   L-Aspartate 4-semialdehyde + Pyruvate → 2,3-Dihydrodipicolinate + 2 Water + proton  (cytosol)

6. dihydrodipicolinate reductase (NADPH), EC 1.3.1.26
   2,3-Dihydrodipicolinate + proton + Nicotinamide adenine dinucleotide phosphate - reduced → Nicotinamide adenine dinucleotide phosphate + 2,3,4,5-Tetrahydrodipicolinate  (cytosol)

7. L-2-Amino-6-oxopimelate conversion to 2,3,4,5-Tetrahydrodipicolinate (spontaneous)
   L-2-Amino-6-oxopimelate → Water + proton + 2,3,4,5-Tetrahydrodipicolinate  (cytosol)

Subsystem: Lysine metabolism